One subsystem of KBase model GCF_000612685.1, a genome-scale metabolic model of Castellaniella defragrans 65Phen: 5 reactions and 5 genes.
The model file names no subsystems; reactions are grouped by the subsystem or pathway that their identifiers have in BiGG, VMH, KEGG or MetaCyc, so a group may be only a fragment of its pathway.

- ATP + Toxopyrimidine ⇌ ADP + H+ + 4-Amino-5-phosphomethyl-2-methylpyrimidine in the cytosol. ATP:4-amino-5-hydroxymethyl-2-methylpyrimidine 5-phosphotransferase (EC 2.7.1.49), encoded by BN940_RS17220 and BN940_RS03360.
- ATP + H+ + 4-Amino-5-phosphomethyl-2-methylpyrimidine ⇌ ADP + 4-Amino-2-methyl-5-diphosphomethylpyrimidine in the cytosol. ATP:4-amino-2-methyl-5-phosphomethylpyrimidine phosphotransferase (EC 2.7.4.7), encoded by BN940_RS17220 and BN940_RS03360.
- 4-Methyl-5--2-phosphoethyl-thiazole + 4-Amino-2-methyl-5-diphosphomethylpyrimidine ⇌ PPi + Thiamine phosphate in the cytosol. 2-methyl-4-amino-5-hydroxymethylpyrimidine-diphosphate:4-methyl-5-(2-phosphoethyl)-thiazole 2-methyl-4-aminopyridine-5-methenyltransferase (EC 2.5.1.3), encoded by BN940_RS17225.
- ATP + H+ + Thiamine phosphate ⇌ ADP + TPP in the cytosol. ATP:thiamin-phosphate phosphotransferase (EC 2.7.4.16), encoded by BN940_RS16555.
- Pyruvate + H+ + Glyceraldehyde3-phosphate → CO2 + 1-deoxy-D-xylulose5-phosphate in the cytosol. 1-Deoxy-D-xylulose-5-phosphate pyruvate-lyase (carboxylating) (EC 2.2.1.7), encoded by BN940_RS12175.

Subsystem: Thiamine metabolism